AGORA2 Streptococcus anginosus ERR2221320: Purine catabolism
Organism: Streptococcus anginosus ERR2221320
8 reactions and 8 genes.

1. 5aizc decarboxylase, EC 4.1.1.21
   5-amino-1-(5-phospho-D-ribosyl)imidazole-4-carboxylate + H+ → 5-amino-1-(5-phospho-D-ribosyl)imidazole + CO2  (cytosol)
   Genes: (ERR2221320.contigs.RAST.CDS.169 and ERR2221320.contigs.RAST.CDS.168) or ERR2221320.contigs.RAST.CDS.169 or ERR2221320.contigs.RAST.CDS.168
   MetaNetX MNXR81638

2. 5-Nucleotidase (IMP), EC 3.1.3.5, 3.1.3.99
   H2O + IMP → Inosine + phosphate  (cytosol)
   Genes: ERR2221320.contigs.RAST.CDS.573
   Rhea 27721; KEGG R01126; MetaNetX MNXR102030

3. Purine-Nucleoside Phosphorylase (Inosine), EC 2.4.2.1, 2.4.2.15
   Inosine + phosphate ⇌ Hypoxanthine + alpha-D-Ribose 1-phosphate  (cytosol)
   Genes: ERR2221320.contigs.RAST.CDS.1215 or ERR2221320.contigs.RAST.CDS.1214 or ERR2221320.contigs.RAST.CDS.166
   Rhea 27649; KEGG R01863; MetaNetX MNXR103347

4. Purine-Nucleoside Phosphorylase (Deoxyinosine), EC 2.4.2.1, 2.4.2.4
   Deoxyinosine + phosphate ⇌ 2-Deoxy-D-ribose 1-phosphate + Hypoxanthine  (cytosol)
   Genes: ERR2221320.contigs.RAST.CDS.1214 or ERR2221320.contigs.RAST.CDS.1215 or ERR2221320.contigs.RAST.CDS.166
   Rhea 27753; KEGG R02748; MetaNetX MNXR103348

5. Purine-Nucleoside Phosphorylase (Deoxyadenosine), EC 2.4.2.1
   2-deoxyadenosine + phosphate ⇌ 2-Deoxy-D-ribose 1-phosphate + Adenine  (cytosol)
   Genes: ERR2221320.contigs.RAST.CDS.1215 or ERR2221320.contigs.RAST.CDS.1214 or ERR2221320.contigs.RAST.CDS.166
   Rhea 27745; KEGG R02557; MetaNetX MNXR103344

6. Purine-Nucleoside Phosphorylase (Deoxyguanosine), EC 2.4.2.1, 2.4.2.4
   Deoxyguanosine + phosphate ⇌ 2-Deoxy-D-ribose 1-phosphate + Guanine  (cytosol)
   Genes: ERR2221320.contigs.RAST.CDS.166 or ERR2221320.contigs.RAST.CDS.1215 or ERR2221320.contigs.RAST.CDS.1214
   Rhea 27741; KEGG R01969; MetaNetX MNXR103346

7. Purine-Nucleoside Phosphorylase (Guanosine), EC 2.4.2.1, 2.4.2.15
   Guanosine + phosphate ⇌ Guanine + alpha-D-Ribose 1-phosphate  (cytosol)
   Genes: ERR2221320.contigs.RAST.CDS.166 or ERR2221320.contigs.RAST.CDS.1215 or ERR2221320.contigs.RAST.CDS.1214
   Rhea 13236; KEGG R02147; MetaNetX MNXR103345

8. xanthine phosphoribosyltransferase, EC 2.4.2.22, 2.4.2.8
   5-Phospho-alpha-D-ribose 1-diphosphate + Xanthine → Diphosphate + Xanthosine 5-phosphate  (cytosol)
   Genes: ERR2221320.contigs.RAST.CDS.1948 or ERR2221320.contigs.RAST.CDS.633
   KEGG R02142; MetaNetX MNXR105243